1203593.0 (lanl/friendlyNets): Carbon fixation in photosynthetic organisms
Organism: Veillonella sp. HPA0037
3 reactions and 4 genes.
The model file names no subsystems; reactions are grouped by the subsystem or pathway that their identifiers have in BiGG, VMH, KEGG or MetaCyc, so a group may be only a fragment of its pathway.

reaction | equation | compartment | EC | gene rule | PMID
Sedoheptulose 1,7-bisphosphate D-glyceraldehyde-3-phosphate-lyase | Sedoheptulose 1,7-bisphosphate <=> D-Erythrose4-phosphate + Glycerone-phosphate | cytosol | 4.1.2.-, 4.1.2.13 | EPD79828.1 | -
D-Fructose 6-phosphate:D-glyceraldehyde-3-phosphate glycolaldehyde transferase | D-fructose-6-phosphate + Glyceraldehyde3-phosphate <=> D-Xylulose5-phosphate + D-Erythrose4-phosphate | cytosol | 2.2.1.1 | EPD80071.1 or EPD80070.1 | -
3-phospho-D-glycerate carboxy-lyase (dimerizing; D-ribulose-1,5-bisphosphate-forming) | D-Ribulose 1,5-bisphosphate + H2O + CO2 <=> 2 H+ + 2 3-Phosphoglycerate | cytosol | 4.1.1.39 | EPD79771.1 | -

Genes: EPD79828.1, EPD79771.1, EPD80071.1, EPD80070.1